One subsystem of AGORA2 Campylobacter jejuni subsp jejuni LMG 23218, a genome-scale metabolic model of Campylobacter jejuni subsp jejuni LMG 23218, version 2.01: 13 reactions and 12 genes.

reaction | equation | compartment | EC | gene rule | PMID
2-(Acetamidomethylene)succinate amidohydrolase (deaminating,decarboxylating) | 2-(Acetamidomethylene)succinate + 2 Water + proton => Acetate + Carbon dioxide + Ammonium + Succinic semialdehyde | cytosol | - | WP_002860727.1 or CJE102_RS07015 | -
Pyridoxine biosynthesis glutamine amidotransferase | Glyceraldehyde 3-phosphate + L-glutamine + D-ribulose 5-phosphate(2-) => L-glutamate + 3 Water + proton + hydrogenphosphate + Pyridoxal 5-phosphate | cytosol | 2.4.2.- | - | -
O-Phospho-4-hydroxy-L-threonine:2-oxoglutarate aminotransferase | L-glutamate + 2-Oxo-3-hydroxy-4-phosphobutanoate <=> 2-Oxoglutarate + O-Phospho-4-hydroxy-L-threonine | cytosol | 2.6.1.52 | 889240.3.1211.peg | -
4-Hydroxy-L-threonine synthase | Water + O-Phospho-4-hydroxy-L-threonine => 4-Hydroxy-L-threonine + hydrogenphosphate | cytosol | 4.2.3.1 | WP_002871729.1 or CJE102_RS07245 | -
NAD-dependent threonine 4-phosphate dehydrogenase | Nicotinamide adenine dinucleotide + O-Phospho-4-hydroxy-L-threonine <=> 2-Amino-3-oxo-4-phosphonooxybutyrate + proton + Nicotinamide adenine dinucleotide - reduced | cytosol | 1.1.1.262 | 889240.3.124_6.peg | -
4-hydroxythreonine-4-phosphate dehydrogenase | 2-Amino-3-oxo-4-phosphonooxybutyrate + proton => 3-Amino-2-oxopropyl phosphate + Carbon dioxide | cytosol | 1.1.1.262 | WP_002867362.1 or CJE102_RS07985 | -
pyridoxine 5-phosphate synthase | 3-Amino-2-oxopropyl phosphate + 1-deoxy-D-xylulose 5-phosphate => 2 Water + proton + Pyridoxine 5-phosphate + hydrogenphosphate | cytosol | 2.6.99.2 | 889240.3.125.peg | -
pyridoxine 5-phosphate oxidase (anaerboic | Nicotinamide adenine dinucleotide + Pyridoxine 5-phosphate => proton + Nicotinamide adenine dinucleotide - reduced + Pyridoxal 5-phosphate | cytosol | 1.4.3.5 | - | -
4-(phosphonooxy)threonine:NAD oxidoreductase | Nicotinamide adenine dinucleotide + O-Phospho-4-hydroxy-L-threonine <=> 3-Amino-2-oxopropyl phosphate + Carbon dioxide + Nicotinamide adenine dinucleotide - reduced | cytosol | - | WP_002867362.1 or CJE102_RS07985 | -
Pyridoxamine Kinase | ATP + Pyridoxamine => ADP + proton + Pyridoxamine 5-phosphate | cytosol | 2.7.1.35 | CJE102_RS01135 or WP_002851909.1 | -
Pyridoxamine 5-Phosphate Oxidase | Water + O2 + Pyridoxamine 5-phosphate => Hydrogen peroxide + Ammonium + Pyridoxal 5-phosphate | cytosol | 1.4.3.5 | WP_002871633.1 | -
Pyridoxal Kinase | ATP + Pyridoxal => ADP + proton + Pyridoxal 5-phosphate | cytosol | 2.7.1.35 | CJE102_RS01135 or WP_002851909.1 | -
Pyridoxine Kinase | ATP + Pyridoxine => ADP + proton + Pyridoxine 5-phosphate | cytosol | 2.7.1.35 | WP_002851909.1 or CJE102_RS01135 | -

Genes: WP_002860727.1, CJE102_RS07015, WP_002871729.1, CJE102_RS07245, WP_002867362.1, CJE102_RS07985, 889240.3.1211.peg, 889240.3.125.peg, 889240.3.124_6.peg, WP_002871633.1, CJE102_RS01135, WP_002851909.1

Subsystem: Vitamin B6 metabolism